One subsystem of Path2Models BMID000000140642, a genome-scale metabolic model of Rothia dentocariosa (strain ATCC 17931 / CDC X599 / XDIA): 26 reactions and 50 genes.
The model assigns no subsystems; reactions are grouped by the KEGG pathway of their KEGG reaction, so a group may be only a fragment of its pathway. Arrows are two-way because the pipeline did not curate directions.

1. 10-Formyltetrahydrofolate:L-methionyl-tRNA N-formyltransferase, EC 2.1.2.9
   (6S)-5,6,7,8-tetrahydrofolate + N-formylmethionyl-tRNA(fMet) <-> 10-formyltetrahydrofolate(2-) + Met-tRNA(Met)  (intracellular)
   Genes: fmt [HMPREF0733_12176]
   KEGG R03940

2. L-Methionine:tRNAMet ligase (AMP-forming), EC 6.1.1.10
   H(+) + diphosphate(3-) + AMP + Met-tRNA(Met) <-> ATP + L-methionine zwitterion + tRNA(Met)  (intracellular)
   Genes: metG [HMPREF0733_12196] or MetaCyc_GHPW_2258_MONOMER
   KEGG R03659

3. L-Cysteine:tRNA(Cys) ligase (AMP-forming), EC 6.1.1.16
   H(+) + ATP + L-cysteine zwitterion + tRNA(Cys) <-> diphosphate(3-) + AMP + L-cysteinyl-tRNA(Cys)  (intracellular)
   Genes: cysS [HMPREF0733_11269] or MetaCyc_GHPW_2010_MONOMER or MetaCyc_GHPW_1298_MONOMER
   KEGG R03650

4. L-glutamate:tRNA(Glu) ligase (AMP-forming), EC 6.1.1.17, 6.1.1.24
   ATP + L-glutamate + tRNA(Glu) <-> diphosphate(3-) + AMP + L-glutamyl-tRNA(Glu)  (intracellular)
   Genes: gluQRS [HMPREF0733_10416] or gltX [HMPREF0733_12184] or MetaCyc_GHPW_424_MONOMER or MetaCyc_GHPW_2246_MONOMER
   KEGG R05578

5. Glu-tRNA(Gln):L-glutamine amido-ligase(ADP-forming), EC 6.3.5.7
   H2O + ATP + L-glutamine zwitterion + L-glutamyl-tRNA(Glu) <-> 2 H(+) + ADP + L-glutamate + Gln-tRNA(Gln) + phosphate  (intracellular)
   Genes: gatC [HMPREF0733_11503] or gatA [HMPREF0733_11504] or gatB [HMPREF0733_11505] or MetaCyc_GHPW_1540_MONOMER or MetaCyc_GHPW_1541_MONOMER or MetaCyc_GHPW_1542_MONOMER
   KEGG R03905

6. L-Glutamine:tRNA(Gln) ligase (AMP-forming), EC 6.1.1.18
   H(+) + diphosphate(3-) + AMP + Gln-tRNA(Gln) <-> ATP + L-glutamine zwitterion + tRNA(Gln)  (intracellular)
   KEGG R03652

7. Asp-tRNA(Asn):L-glutamine amido-ligase (ADP-forming), EC 6.3.5.6
   H2O + ATP + L-glutamine zwitterion + L-aspartyl-tRNA(Asn) <-> 2 H(+) + ADP + L-glutamate + Asn-tRNA(Asn) + phosphate  (intracellular)
   Genes: gatC [HMPREF0733_11503] or gatA [HMPREF0733_11504] or gatB [HMPREF0733_11505] or MetaCyc_GHPW_1540_MONOMER or MetaCyc_GHPW_1541_MONOMER or MetaCyc_GHPW_1542_MONOMER
   KEGG R04212

8. L-Asparagine:tRNA(Asn) ligase (AMP-forming), EC 6.1.1.22
   H(+) + diphosphate(3-) + AMP + Asn-tRNA(Asn) <-> L-asparagine zwitterion + ATP + tRNA(Asn)  (intracellular)
   KEGG R03648

9. L-Aspartate:tRNAAsp ligase (AMP-forming), EC 6.1.1.-, 6.1.1.23
   ATP + L-aspartate(1-) + tRNA(Asn) <-> diphosphate(3-) + AMP + L-aspartyl-tRNA(Asn)  (intracellular)
   KEGG R03647

10. L-Aspartate:tRNA(Asp) ligase (AMP-forming), EC 6.1.1.12, 6.1.1.23
   ATP + L-aspartate(1-) + tRNA(Asp) <-> diphosphate(3-) + AMP + L-aspartyl-tRNA(Asn)  (intracellular)
   Genes: aspS [HMPREF0733_12012] or MetaCyc_GHPW_2066_MONOMER
   KEGG R05577

11. L-Isoleucine:tRNA(Ile) ligase (AMP-forming), EC 6.1.1.5
   H(+) + diphosphate(3-) + AMP + L-isoleucyl-tRNA(Ile) <-> L-isoleucine zwitterion + ATP + tRNA(Ile)  (intracellular)
   Genes: ileS [HMPREF0733_12078] or MetaCyc_GHPW_2133_MONOMER
   KEGG R03656

12. L-Histidine:tRNA(His) ligase (AMP-forming), EC 6.1.1.21
   H(+) + diphosphate(3-) + AMP + L-histidyl-tRNA(His) <-> L-histidine zwitterion + ATP + tRNA(His)  (intracellular)
   Genes: hisS [HMPREF0733_12013] or MetaCyc_GHPW_2067_MONOMER
   KEGG R03655

13. L-Phenylalanine:tRNA(Ala) ligase (AMP-forming), EC 6.1.1.20
   H(+) + diphosphate(3-) + AMP + L-phenylalanyl-tRNA(Phe) <-> ATP + tRNA(Phe) + L-phenylalanine  (intracellular)
   Genes: pheS [HMPREF0733_11607] or pheT [HMPREF0733_11608] or MetaCyc_GHPW_1646_MONOMER or MetaCyc_GHPW_1647_MONOMER
   KEGG R03660

14. L-Arginine:tRNA(Arg) ligase (AMP-forming), EC 6.1.1.19
   2 H(+) + diphosphate(3-) + AMP + Arg-tRNA(Arg) <-> ATP + L-argininium(1+) + tRNA(Arg)  (intracellular)
   Genes: argS [HMPREF0733_11703] or MetaCyc_GHPW_1748_MONOMER
   KEGG R03646

15. glycine:tRNA(Gly) ligase (AMP-forming), EC 6.1.1.14
   H(+) + diphosphate(3-) + AMP + glycyl-tRNA(Gly) <-> glycine + ATP + tRNA(Gly)  (intracellular)
   Genes: HMPREF0733_RS07205 [HMPREF0733_11521] or MetaCyc_GHPW_1558_MONOMER
   KEGG R03654

16. L-Serine:tRNA(Ser) ligase (AMP-forming), EC 6.1.1.11
   H(+) + diphosphate(3-) + AMP + L-seryl-tRNA(Ser) <-> ATP + L-serine + tRNA(Ser)  (intracellular)
   Genes: serS [HMPREF0733_10754] or MetaCyc_GHPW_769_MONOMER
   KEGG R03662

17. L-serine:tRNASec ligase (AMP-forming), EC 6.1.1.11
   H(+) + ATP + L-serine + tRNA(Sec) <-> diphosphate(3-) + AMP + L-seryl-tRNA(Sec)  (intracellular)
   Genes: serS [HMPREF0733_10754] or MetaCyc_GHPW_769_MONOMER
   KEGG R08218

18. L-Valine:tRNAVal ligase (AMP-forming), EC 6.1.1.9
   H(+) + diphosphate(3-) + AMP + L-valyl-tRNA(Val) <-> L-valine zwitterion + ATP + tRNA(Val)  (intracellular)
   Genes: valS [HMPREF0733_12092] or MetaCyc_GHPW_2147_MONOMER
   KEGG R03665

19. L-Alanine:tRNA(Ala) ligase (AMP-forming), EC 6.1.1.7
   H(+) + diphosphate(3-) + AMP + Ala-tRNA(Ala) <-> ATP + L-alanine zwitterion + tRNA(Ala)  (intracellular)
   Genes: alaS [HMPREF0733_12004] or MetaCyc_GHPW_2058_MONOMER
   KEGG R03038

20. L-Lysine:tRNALys ligase (AMP-forming), EC 6.1.1.6
   H(+) + ATP + L-lysinium(1+) + MNXM95609 <-> diphosphate(3-) + AMP + L-lysyl-tRNA(Lys)  (intracellular)
   Genes: lysS [HMPREF0733_10706] or lysX [HMPREF0733_10955] or MetaCyc_GHPW_721_MONOMER or MetaCyc_GHPW_978_MONOMER
   KEGG R03658

21. L-Leucine:tRNA(Leu) ligase (AMP-forming), EC 6.1.1.4
   H(+) + diphosphate(3-) + AMP + Leu-tRNA(Leu) <-> L-leucine zwitterion + ATP + tRNA(Leu)  (intracellular)
   Genes: leuS [HMPREF0733_11977] or MetaCyc_GHPW_2031_MONOMER
   KEGG R03657

22. L-Threonine:tRNA(Thr) ligase (AMP-forming), EC 6.1.1.3
   H(+) + diphosphate(3-) + AMP + L-threonyl-tRNA(Thr) <-> L-threonine zwitterion + ATP + tRNA(Thr)  (intracellular)
   Genes: thrS [HMPREF0733_12034] or MetaCyc_GHPW_2088_MONOMER
   KEGG R03663

23. L-Tryptophan -tRNA(Trp) ligase (AMP-forming), EC 6.1.1.2
   H(+) + diphosphate(3-) + AMP + L-tryptophyl-tRNA(Trp) <-> ATP + tRNA(Trp) + L-tryptophan zwitterion  (intracellular)
   Genes: trpS [HMPREF0733_11355] or MetaCyc_GHPW_1390_MONOMER
   KEGG R03664

24. L-Tyrosine:tRNA(Tyr) ligase (AMP-forming), EC 6.1.1.1
   H(+) + diphosphate(3-) + AMP + L-tyrosyl-tRNA(Tyr) <-> ATP + L-tyrosine zwitterion + tRNA(Tyr)  (intracellular)
   Genes: tyrS [HMPREF0733_11615] or MetaCyc_GHPW_1654_MONOMER
   KEGG R02918

25. L-proline:tRNA(Pro) ligase (AMP-forming), EC 6.1.1.15
   H(+) + diphosphate(3-) + AMP + L-prolyl-tRNA(Pro) <-> L-proline + ATP + tRNA(Pro)  (intracellular)
   Genes: HMPREF0733_RS07315 [HMPREF0733_11544] or MetaCyc_GHPW_1583_MONOMER
   KEGG R03661

26. L-Glutamate:tRNA(Gln) ligase (AMP-forming), EC 6.1.1.24
   H(+) + ATP + tRNA(Gln) + L-glutamate <-> diphosphate(3-) + AMP + L-glutamyl-tRNA(Glu)  (intracellular)
   Genes: MetaCyc_GHPW_2246_MONOMER
   KEGG R03651

Genes: fmt, gluQRS, gltX, MetaCyc_GHPW_424_MONOMER, MetaCyc_GHPW_2246_MONOMER, ileS, MetaCyc_GHPW_2133_MONOMER, hisS, MetaCyc_GHPW_2067_MONOMER, pheS, pheT, MetaCyc_GHPW_1646_MONOMER, MetaCyc_GHPW_1647_MONOMER, argS, MetaCyc_GHPW_1748_MONOMER, cysS, MetaCyc_GHPW_2010_MONOMER, MetaCyc_GHPW_1298_MONOMER, HMPREF0733_RS07205, MetaCyc_GHPW_1558_MONOMER, aspS, MetaCyc_GHPW_2066_MONOMER, serS, MetaCyc_GHPW_769_MONOMER, metG, MetaCyc_GHPW_2258_MONOMER, valS, MetaCyc_GHPW_2147_MONOMER, alaS, MetaCyc_GHPW_2058_MONOMER, lysS, lysX, MetaCyc_GHPW_721_MONOMER, MetaCyc_GHPW_978_MONOMER, leuS, MetaCyc_GHPW_2031_MONOMER, thrS, MetaCyc_GHPW_2088_MONOMER, trpS, MetaCyc_GHPW_1390_MONOMER, tyrS, MetaCyc_GHPW_1654_MONOMER, HMPREF0733_RS07315, MetaCyc_GHPW_1583_MONOMER, gatC, gatA, gatB, MetaCyc_GHPW_1540_MONOMER, MetaCyc_GHPW_1541_MONOMER, MetaCyc_GHPW_1542_MONOMER

Subsystem: Aminoacyl-tRNA biosynthesis